A KEGG organism pathway
Organism: Cryptobacterium curtum (Prokaryotes > Bacteria > Actinomycetota > Cryptobacterium)
Projected from a reference pathway through KEGG orthologs, so not all of it need apply to this organism.

[Reaction sequence 1]
(1) Pyruvate => (S)-2-Acetolactate. (S)-2-Acetolactate + CO2 <=> 2 Pyruvate (R00226, EC 2.2.1.6). Catalysed by acetolactate synthase I/II/III large subunit: Ccur_08850, Ccur_10450; acetolactate synthase I/III small subunit: Ccur_08840.
(2) (S)-2-Acetolactate <=> 3-Hydroxy-3-methyl-2-oxobutanoic acid (R05071, EC 1.1.1.86). Catalysed by ketol-acid reductoisomerase: Ccur_08830.
(3) 3-Hydroxy-3-methyl-2-oxobutanoic acid => (R)-2,3-Dihydroxy-3-methylbutanoate. (R)-2,3-Dihydroxy-3-methylbutanoate + NADP+ <=> 3-Hydroxy-3-methyl-2-oxobutanoic acid + NADPH + H+ (R04440, EC 1.1.1.86). Catalysed by ketol-acid reductoisomerase: Ccur_08830.
  Alternative to steps 2-3: (S)-2-Acetolactate => (R)-2,3-Dihydroxy-3-methylbutanoate. (R)-2,3-Dihydroxy-3-methylbutanoate + NADP+ <=> (S)-2-Acetolactate + NADPH + H+ (R04439, EC 1.1.1.86). Catalysed by ketol-acid reductoisomerase: Ccur_08830.
(4) (R)-2,3-Dihydroxy-3-methylbutanoate => 3-Methyl-2-oxobutanoic acid. (R)-2,3-Dihydroxy-3-methylbutanoate <=> 3-Methyl-2-oxobutanoic acid + H2O (R04441, EC 4.2.1.9). Catalysed by dihydroxy-acid dehydratase: Ccur_08860.
(5) 3-Methyl-2-oxobutanoic acid <=> L-Valine. L-Valine + 2-Oxoglutarate <=> 3-Methyl-2-oxobutanoic acid + L-Glutamate (R01214, EC 2.6.1.42). Catalysed by branched-chain amino acid aminotransferase: Ccur_01770, Ccur_08670.
(6) New starting compound: 2-Oxobutanoate => (S)-2-Aceto-2-hydroxybutanoate. Pyruvate + 2-Oxobutanoate <=> (S)-2-Aceto-2-hydroxybutanoate + CO2 (R08648, EC 2.2.1.6). Catalysed by acetolactate synthase I/II/III large subunit: Ccur_08850, Ccur_10450; acetolactate synthase I/III small subunit: Ccur_08840.
(7) (S)-2-Aceto-2-hydroxybutanoate <=> (R)-3-Hydroxy-3-methyl-2-oxopentanoate (R05069, EC 1.1.1.86). Catalysed by ketol-acid reductoisomerase: Ccur_08830.
(8) (R)-3-Hydroxy-3-methyl-2-oxopentanoate => (R)-2,3-Dihydroxy-3-methylpentanoate. (R)-2,3-Dihydroxy-3-methylpentanoate + NADP+ <=> (R)-3-Hydroxy-3-methyl-2-oxopentanoate + NADPH + H+ (R05068, EC 1.1.1.86). Catalysed by ketol-acid reductoisomerase: Ccur_08830.
(9) (R)-2,3-Dihydroxy-3-methylpentanoate => (S)-3-Methyl-2-oxopentanoic acid. (R)-2,3-Dihydroxy-3-methylpentanoate <=> (S)-3-Methyl-2-oxopentanoic acid + H2O (R05070, EC 4.2.1.9). Catalysed by dihydroxy-acid dehydratase: Ccur_08860.
(10) (S)-3-Methyl-2-oxopentanoic acid <=> L-Isoleucine. L-Isoleucine + 2-Oxoglutarate <=> (S)-3-Methyl-2-oxopentanoic acid + L-Glutamate (R02199, EC 2.6.1.42). Catalysed by branched-chain amino acid aminotransferase: Ccur_01770, Ccur_08670.

[Reaction sequence 2]
(1) L-Aspartate => 4-Phospho-L-aspartate. ATP + L-Aspartate <=> ADP + 4-Phospho-L-aspartate (R00480, EC 2.7.2.4). Catalysed by aspartate kinase: Ccur_04060.
(2) 4-Phospho-L-aspartate => L-Aspartate 4-semialdehyde. L-Aspartate 4-semialdehyde + Orthophosphate + NADP+ <=> 4-Phospho-L-aspartate + NADPH + H+ (R02291, EC 1.2.1.11). Catalysed by aspartate-semialdehyde dehydrogenase: Ccur_04100.
(3) L-Aspartate 4-semialdehyde => (2S,4S)-4-Hydroxy-2,3,4,5-tetrahydrodipicolinate. L-Aspartate 4-semialdehyde + Pyruvate <=> (2S,4S)-4-Hydroxy-2,3,4,5-tetrahydrodipicolinate + H2O (R10147, EC 4.3.3.7). Catalysed by 4-hydroxy-tetrahydrodipicolinate synthase: Ccur_06720, Ccur_07550.
(4) (2S,4S)-4-Hydroxy-2,3,4,5-tetrahydrodipicolinate => 2,3,4,5-Tetrahydrodipicolinate. 2,3,4,5-Tetrahydrodipicolinate + NAD+ + H2O <=> (2S,4S)-4-Hydroxy-2,3,4,5-tetrahydrodipicolinate + NADH + H+ (R04198, EC 1.17.1.8). Catalysed by 4-hydroxy-tetrahydrodipicolinate reductase: Ccur_07590. Alternatively: 2,3,4,5-Tetrahydrodipicolinate + NADP+ + H2O <=> (2S,4S)-4-Hydroxy-2,3,4,5-tetrahydrodipicolinate + NADPH + H+ (R04199, EC 1.17.1.8). Catalysed by 4-hydroxy-tetrahydrodipicolinate reductase: Ccur_07590.
(5) 2,3,4,5-Tetrahydrodipicolinate => L-2-Amino-6-oxoheptanedioate. L-2-Amino-6-oxoheptanedioate <=> 2,3,4,5-Tetrahydrodipicolinate + H2O (R04336). Non-enzymatic.
(6) L-2-Amino-6-oxoheptanedioate => meso-2,6-Diaminoheptanedioate. meso-2,6-Diaminoheptanedioate + NADP+ + H2O <=> L-2-Amino-6-oxoheptanedioate + Ammonia + NADPH + H+ (R02755, EC 1.4.1.16). Catalysed by diaminopimelate dehydrogenase: Ccur_13630.
(7) meso-2,6-Diaminoheptanedioate => L-Lysine. meso-2,6-Diaminoheptanedioate <=> L-Lysine + CO2 (R00451, EC 4.1.1.20). Catalysed by diaminopimelate decarboxylase: Ccur_01670.

[Reaction sequence 3]
(1) Oxaloacetate + Acetyl-CoA => Citrate. Citrate + CoA <=> Acetyl-CoA + H2O + Oxaloacetate (R00351, EC 2.3.3.5). Catalysed by 2-methylcitrate synthase: Ccur_12790.
(2) Citrate => Isocitrate. Citrate <=> cis-Aconitate + H2O (R01325, EC 4.2.1.3). Catalysed by aconitate hydratase A / 2-methylisocitrate dehydratase: Ccur_02390. Then: Isocitrate <=> cis-Aconitate + H2O (R01900, EC 4.2.1.3). Catalysed by aconitate hydratase A / 2-methylisocitrate dehydratase: Ccur_02390. Alternatively: Citrate <=> Isocitrate (R01324, EC 4.2.1.3). Catalysed by aconitate hydratase A / 2-methylisocitrate dehydratase: Ccur_02390.
(3) Isocitrate => 2-Oxoglutarate. Isocitrate + NAD+ <=> 2-Oxoglutarate + CO2 + NADH + H+ (R00709, EC 1.1.1.41). Catalysed by isocitrate dehydrogenase (NAD+): Ccur_02380.

[Reaction sequence 4 (genes listed for only part of it)]
(1) D-Fructose 6-phosphate + D-Glyceraldehyde 3-phosphate <=> D-Erythrose 4-phosphate + D-Xylulose 5-phosphate. Reaction R01067. No gene is listed for this step.
(2) D-Erythrose 4-phosphate + D-Fructose 6-phosphate <=> Sedoheptulose 7-phosphate + D-Glyceraldehyde 3-phosphate. Sedoheptulose 7-phosphate + D-Glyceraldehyde 3-phosphate <=> D-Erythrose 4-phosphate + D-Fructose 6-phosphate (R08575, EC 2.2.1.2). Catalysed by transaldolase: Ccur_09310.
(3) Sedoheptulose 7-phosphate + D-Glyceraldehyde 3-phosphate <=> D-Ribose 5-phosphate + D-Xylulose 5-phosphate. Reaction R01641. No gene is listed for this step.
(4) D-Xylulose 5-phosphate <=> D-Ribulose 5-phosphate. D-Ribulose 5-phosphate <=> D-Xylulose 5-phosphate (R01529, EC 5.1.3.1). Catalysed by ribulose-phosphate 3-epimerase: Ccur_06930.
(5) D-Ribulose 5-phosphate <=> D-Ribose 5-phosphate. D-Ribose 5-phosphate <=> D-Ribulose 5-phosphate (R01056, EC 5.3.1.6). Catalysed by ribose 5-phosphate isomerase B: Ccur_12150.

[Reaction sequence 5]
(1) L-Serine => O-Acetyl-L-serine. L-Serine + Acetyl-CoA <=> O-Acetyl-L-serine + CoA (R00586, EC 2.3.1.30). Catalysed by serine O-acetyltransferase: Ccur_10990.
(2) O-Acetyl-L-serine + Hydrogen sulfide => L-Cysteine. O-Acetyl-L-serine + Hydrogen sulfide <=> L-Cysteine + Acetate (R00897, EC 2.5.1.47). Catalysed by cysteine synthase: Ccur_02140, Ccur_05340.

[Reaction sequence 6 (genes listed for only part of it)]
(1) Phosphoenolpyruvate + D-Erythrose 4-phosphate => 2-Dehydro-3-deoxy-D-arabino-heptonate 7-phosphate. Phosphoenolpyruvate + D-Erythrose 4-phosphate + H2O <=> 2-Dehydro-3-deoxy-D-arabino-heptonate 7-phosphate + Orthophosphate (R01826, EC 2.5.1.54). Catalysed by 3-deoxy-7-phosphoheptulonate synthase: Ccur_10130.
(2) 2-Dehydro-3-deoxy-D-arabino-heptonate 7-phosphate => 3-Dehydroquinate. 2-Dehydro-3-deoxy-D-arabino-heptonate 7-phosphate <=> 3-Dehydroquinate + Orthophosphate (R03083, EC 4.2.3.4). Catalysed by 3-dehydroquinate synthase: Ccur_05160.
(3) 3-Dehydroquinate => 3-Dehydroshikimate. 3-Dehydroquinate <=> 3-Dehydroshikimate + H2O (R03084, EC 4.2.1.10). Catalysed by 3-dehydroquinate dehydratase I: Ccur_12510.
(4) 3-Dehydroshikimate => Shikimate. Reaction R02413. No gene is listed for this step.
(5) Shikimate => Shikimate 3-phosphate. ATP + Shikimate <=> ADP + Shikimate 3-phosphate (R02412, EC 2.7.1.71). Catalysed by shikimate kinase: Ccur_01390, Ccur_12700.
(6) Shikimate 3-phosphate => 5-O-(1-Carboxyvinyl)-3-phosphoshikimate. Phosphoenolpyruvate + Shikimate 3-phosphate <=> Orthophosphate + 5-O-(1-Carboxyvinyl)-3-phosphoshikimate (R03460, EC 2.5.1.19). Catalysed by 3-phosphoshikimate 1-carboxyvinyltransferase: Ccur_06840.
(7) 5-O-(1-Carboxyvinyl)-3-phosphoshikimate => Chorismate. 5-O-(1-Carboxyvinyl)-3-phosphoshikimate <=> Chorismate + Orthophosphate (R01714, EC 4.2.3.5). Catalysed by chorismate synthase: Ccur_05150.

[Reaction sequence 7 (genes listed for only part of it)]
(1) Glycerone phosphate <=> D-Glyceraldehyde 3-phosphate. D-Glyceraldehyde 3-phosphate <=> Glycerone phosphate (R01015, EC 5.3.1.1). Catalysed by triosephosphate isomerase (TIM): Ccur_07150.
(2) D-Glyceraldehyde 3-phosphate <=> 3-Phospho-D-glyceroyl phosphate. D-Glyceraldehyde 3-phosphate + Orthophosphate + NAD+ <=> 3-Phospho-D-glyceroyl phosphate + NADH + H+ (R01061, EC 1.2.1.12). Catalysed by glyceraldehyde 3-phosphate dehydrogenase (phosphorylating): Ccur_07130.
(3) 3-Phospho-D-glyceroyl phosphate <=> 3-Phospho-D-glycerate. ATP + 3-Phospho-D-glycerate <=> ADP + 3-Phospho-D-glyceroyl phosphate (R01512, EC 2.7.2.3). Catalysed by phosphoglycerate kinase: Ccur_07140.
(4) 3-Phospho-D-glycerate <=> 2-Phospho-D-glycerate. 2-Phospho-D-glycerate <=> 3-Phospho-D-glycerate (R01518, EC 5.4.2.12). Catalysed by 2,3-bisphosphoglycerate-independent phosphoglycerate mutase: Ccur_07160.
(5) 2-Phospho-D-glycerate <=> Phosphoenolpyruvate. 2-Phospho-D-glycerate <=> Phosphoenolpyruvate + H2O (R00658, EC 4.2.1.11). Catalysed by enolase 1/2/3: Ccur_10480.
(6) Phosphoenolpyruvate => Pyruvate. Reaction R00200. No gene is listed for this step.

[Reaction sequence 8 (genes listed for only part of it)]
(1) L-Aspartate => 4-Phospho-L-aspartate. Reaction R00480 (Ccur_04060), as in step 1 of reaction sequence 2.
(2) 4-Phospho-L-aspartate => L-Aspartate 4-semialdehyde. Reaction R02291 (Ccur_04100), as in step 2 of reaction sequence 2.
(3) L-Aspartate 4-semialdehyde => L-Homoserine. L-Homoserine + NAD+ <=> L-Aspartate 4-semialdehyde + NADH + H+ (R01773, EC 1.1.1.3). Catalysed by homoserine dehydrogenase: Ccur_01680. Alternatively: L-Homoserine + NADP+ <=> L-Aspartate 4-semialdehyde + NADPH + H+ (R01775, EC 1.1.1.3). Catalysed by homoserine dehydrogenase: Ccur_01680.
(4) L-Homoserine => O-Succinyl-L-homoserine. Reaction R01777. No gene is listed for this step.
(5) O-Succinyl-L-homoserine => L-Cystathionine. Reaction R03260. No gene is listed for this step.
(6) From the product of step 3: L-Homoserine => O-Phospho-L-homoserine. Reaction R01771. No gene is listed for this step.
(7) O-Phospho-L-homoserine => L-Cystathionine. Reaction R13363. No gene is listed for this step.
(8) L-Cystathionine => L-Homocysteine. Reaction R01286. No gene is listed for this step.
(9) L-Homocysteine => L-Methionine. 5-Methyltetrahydrofolate + L-Homocysteine <=> Tetrahydrofolate + L-Methionine (R00946, EC 2.1.1.13). Catalysed by 5-methyltetrahydrofolate--homocysteine methyltransferase: Ccur_05050.

[Reaction sequence 9]
(1) Chorismate <=> Prephenate (R01715, EC 5.4.99.5). Catalysed by chorismate mutase: Ccur_10140.
(2) Prephenate => Phenylpyruvate. Prephenate <=> Phenylpyruvate + H2O + CO2 (R01373, EC 4.2.1.51). Catalysed by prephenate dehydratase: Ccur_08570.
(3) Phenylpyruvate => L-Phenylalanine. L-Phenylalanine + 2-Oxoglutarate <=> Phenylpyruvate + L-Glutamate (R00694, EC 2.6.1.1). Catalysed by aspartate aminotransferase: Ccur_02010.

[Reaction sequence 10]
(1) Chorismate => Prephenate. Reaction R01715 (Ccur_10140), as in step 1 of reaction sequence 9.
(2) Prephenate => 3-(4-Hydroxyphenyl)pyruvate. Prephenate + NAD+ <=> 3-(4-Hydroxyphenyl)pyruvate + CO2 + NADH + H+ (R01728, EC 1.3.1.12). Catalysed by prephenate dehydrogenase: Ccur_06830.
(3) 3-(4-Hydroxyphenyl)pyruvate => L-Tyrosine. L-Tyrosine + 2-Oxoglutarate <=> 3-(4-Hydroxyphenyl)pyruvate + L-Glutamate (R00734, EC 2.6.1.1). Catalysed by aspartate aminotransferase: Ccur_02010.

[Reaction sequence 11 (genes listed for only part of it)]
(1) Pyruvate => (R)-2-Methylmalate. Reaction R07399. No gene is listed for this step.
(2) (R)-2-Methylmalate => 2-Methylmaleate. (R)-2-Methylmalate <=> 2-Methylmaleate + H2O (R03896, EC 4.2.1.35). Catalysed by 3-isopropylmalate/(R)-2-methylmalate dehydratase large subunit: Ccur_04370; 3-isopropylmalate/(R)-2-methylmalate dehydratase small subunit: Ccur_04380.
(3) 2-Methylmaleate => D-erythro-3-Methylmalate. 2-Methylmaleate + H2O <=> D-erythro-3-Methylmalate (R03898, EC 4.2.1.35). Catalysed by 3-isopropylmalate/(R)-2-methylmalate dehydratase large subunit: Ccur_04370; 3-isopropylmalate/(R)-2-methylmalate dehydratase small subunit: Ccur_04380.
(4) D-erythro-3-Methylmalate => 2-Oxobutanoate. 2-Oxobutanoate + CO2 + NADH + H+ <=> D-erythro-3-Methylmalate + NAD+ (R00994, EC 1.1.1.85). Catalysed by 3-isopropylmalate dehydrogenase: Ccur_04390.

[Reaction sequence 12 (genes listed for only part of it)]
(1) L-Methionine => S-Adenosyl-L-methionine. Orthophosphate + Diphosphate + S-Adenosyl-L-methionine <=> ATP + L-Methionine + H2O (R00177, EC 2.5.1.6). Catalysed by S-adenosylmethionine synthetase: Ccur_08430.
(2) S-Adenosyl-L-methionine => S-Adenosyl-L-homocysteine. Reaction R10404. No gene is listed for this step.
(3) S-Adenosyl-L-homocysteine => S-Ribosyl-L-homocysteine. S-Adenosyl-L-homocysteine + H2O <=> S-Ribosyl-L-homocysteine + Adenine (R00194, EC 3.2.2.9). Catalysed by adenosylhomocysteine nucleosidase: Ccur_11070.
(4) S-Ribosyl-L-homocysteine => L-Homocysteine. S-Ribosyl-L-homocysteine <=> (S)-4,5-Dihydroxypentane-2,3-dione + L-Homocysteine (R01291, EC 4.4.1.21). Catalysed by S-ribosylhomocysteine lyase: Ccur_11080.
(5) L-Homocysteine => L-Cystathionine. Reaction R10305. No gene is listed for this step.
(6) L-Cystathionine => L-Cysteine. Reaction R01001. No gene is listed for this step.

[Further reactions]
  Carbamoyl phosphate + L-Ornithine => L-Citrulline. Carbamoyl phosphate + L-Ornithine <=> Orthophosphate + L-Citrulline (R01398, EC 2.1.3.3). Catalysed by ornithine carbamoyltransferase: Ccur_06550.
  O-Phospho-L-homoserine => L-Threonine. O-Phospho-L-homoserine + H2O <=> L-Threonine + Orthophosphate (R01466, EC 4.2.3.1). Catalysed by threonine synthase: Ccur_13040.
  D-Fructose 1,6-bisphosphate <=> D-Glyceraldehyde 3-phosphate. D-Fructose 1,6-bisphosphate <=> Glycerone phosphate + D-Glyceraldehyde 3-phosphate (R01068, EC 4.1.2.13). Catalysed by fructose-bisphosphate aldolase / 6-deoxy-5-ketofructose 1-phosphate synthase: Ccur_03540.
  3-Phospho-D-glycerate <=> 3-Phosphonooxypyruvate. 3-Phospho-D-glycerate + NAD+ <=> 3-Phosphonooxypyruvate + NADH + H+ (R01513, EC 1.1.1.95). Catalysed by D-3-phosphoglycerate dehydrogenase / 2-oxoglutarate reductase: Ccur_03390.
  L-Arogenate => L-Phenylalanine. L-Arogenate <=> L-Phenylalanine + H2O + CO2 (R00691, EC 4.2.1.51). Catalysed by prephenate dehydratase: Ccur_08570.
  D-Ribose 5-phosphate => 5-Phospho-alpha-D-ribose 1-diphosphate. ATP + D-Ribose 5-phosphate <=> AMP + 5-Phospho-alpha-D-ribose 1-diphosphate (R01049, EC 2.7.6.1). Catalysed by ribose-phosphate pyrophosphokinase: Ccur_03970.
  3-Methyl-2-oxobutanoic acid => alpha-Isopropylmalate. alpha-Isopropylmalate + CoA <=> Acetyl-CoA + 3-Methyl-2-oxobutanoic acid + H2O (R01213, EC 2.3.3.13). Catalysed by 2-isopropylmalate synthase: Ccur_08820.
  alpha-Isopropylmalate => (2R,3S)-3-Isopropylmalate. (2R,3S)-3-Isopropylmalate <=> alpha-Isopropylmalate (R10170, EC 4.2.1.33). Catalysed by 3-isopropylmalate/(R)-2-methylmalate dehydratase large subunit: Ccur_04370; 3-isopropylmalate/(R)-2-methylmalate dehydratase small subunit: Ccur_04380.
  (2R,3S)-3-Isopropylmalate => 4-Methyl-2-oxopentanoate. (2R,3S)-3-Isopropylmalate + NAD+ <=> 4-Methyl-2-oxopentanoate + CO2 + NADH + H+ (R10052, EC 1.1.1.85). Catalysed by 3-isopropylmalate dehydrogenase: Ccur_04390.
  L-Aspartate <=> Oxaloacetate. L-Aspartate + 2-Oxoglutarate <=> Oxaloacetate + L-Glutamate (R00355, EC 2.6.1.1). Catalysed by aspartate aminotransferase: Ccur_02010.
  L-Aspartate => L-Asparagine. ATP + L-Aspartate + L-Glutamine + H2O <=> AMP + Diphosphate + L-Asparagine + L-Glutamate (R00578, EC 6.3.5.4). Catalysed by asparagine synthase (glutamine-hydrolysing): Ccur_11980.
  L-Glutamate => L-Glutamine. ATP + L-Glutamate + Ammonia <=> ADP + Orthophosphate + L-Glutamine (R00253, EC 6.3.1.2). Catalysed by glutamine synthetase: Ccur_01740, Ccur_08250.
  Glycine <=> L-Serine. 5,10-Methylenetetrahydrofolate + Glycine + H2O <=> Tetrahydrofolate + L-Serine (R00945, EC 2.1.2.1). Catalysed by glycine hydroxymethyltransferase: Ccur_12140.
  L-Serine => Pyruvate. L-Serine <=> Pyruvate + Ammonia (R00220, EC 4.3.1.17). Catalysed by L-serine dehydratase: Ccur_10070.
  O-Phospho-L-serine => L-Cysteine. O-Phospho-L-serine + Hydrogen sulfide <=> L-Cysteine + Orthophosphate (R07274, EC 2.5.1.47). Catalysed by cysteine synthase: Ccur_02140, Ccur_05340.
  L-Leucine <=> 4-Methyl-2-oxopentanoate. L-Leucine + 2-Oxoglutarate <=> 4-Methyl-2-oxopentanoate + L-Glutamate (R01090, EC 2.6.1.42). Catalysed by branched-chain amino acid aminotransferase: Ccur_01770, Ccur_08670.

Name of this pathway: Biosynthesis of amino acids - Cryptobacterium curtum
KEGG pathway ccu01230
Class: Pathway map

[Modules complete in this genome]
  Lysine biosynthesis, DAP dehydrogenase pathway, aspartate => lysine (M00526)
  Valine/isoleucine biosynthesis, pyruvate => valine / 2-oxobutanoate => isoleucine (M00019)
  Cysteine biosynthesis, serine => cysteine (M00021)
  Citrate cycle, first carbon oxidation, oxaloacetate => 2-oxoglutarate (M00010)
  PRPP biosynthesis, ribose-5P => PRPP (M00005)
  Pentose phosphate pathway, non-oxidative phase, fructose-6P => ribose-5P (M00007)
  Leucine biosynthesis, 2-oxoisovalerate => 2-oxoisocaproate (M00432)
